stearate biosynthesis II (bacteria and plants) in an organism or community that the file does not name
Subsystem of GCA_900106755.1 (dienerlab/2026_strain_course), a genome-scale metabolic model of an organism or community that the file does not name. It holds 114 reactions and 11 genes.

reaction | equation | compartment | EC | gene rule | PMID
rxn00873_c0: Butanoate:CoA ligase (AMP-forming) | ATP + CoA + Butyrate -> H+ + AMP + PPi + Butyryl-CoA | cytosol | 6.2.1.2, 6.2.1.3 | FNNN01000009_1_146 or FNNN01000023_1_63 or FNNN01000042_1_7 | -
rxn00947_c0: Palmitate:CoA ligase (AMP-forming) | ATP + CoA + Palmitate -> H+ + AMP + PPi + Palmitoyl-CoA | cytosol | 6.2.1.2, 6.2.1.3 | FNNN01000009_1_146 or FNNN01000023_1_63 or FNNN01000042_1_7 | -
rxn05247_c0: FACOAL140(ISO) | ATP + CoA + fa1 -> AMP + PPi + fa1coa | cytosol | 6.2.1.2, 6.2.1.3 | FNNN01000009_1_146 or FNNN01000023_1_63 or FNNN01000042_1_7 | -
rxn05248_c0: FACOAL150(anteiso) | ATP + CoA + fa4 -> AMP + PPi + fa4coa | cytosol | 6.2.1.2, 6.2.1.3 | FNNN01000009_1_146 or FNNN01000023_1_63 or FNNN01000042_1_7 | -
rxn05249_c0: FACOAL150(ISO) | ATP + CoA + fa3 -> AMP + PPi + fa3coa | cytosol | 6.2.1.2, 6.2.1.3 | FNNN01000009_1_146 or FNNN01000023_1_63 or FNNN01000042_1_7 | -
rxn05250_c0: FACOAL160(ISO) | ATP + CoA + fa6 -> AMP + PPi + fa6coa | cytosol | 6.2.1.2, 6.2.1.3 | FNNN01000009_1_146 or FNNN01000023_1_63 or FNNN01000042_1_7 | -
rxn05251_c0: FACOAL170(anteiso) | ATP + CoA + fa12 -> AMP + PPi + fa12coa | cytosol | 6.2.1.2, 6.2.1.3 | FNNN01000009_1_146 or FNNN01000023_1_63 or FNNN01000042_1_7 | -
rxn05252_c0: FACOAL170(ISO) | ATP + CoA + fa11 -> AMP + PPi + fa11coa | cytosol | 6.2.1.2, 6.2.1.3 | FNNN01000009_1_146 or FNNN01000023_1_63 or FNNN01000042_1_7 | -
rxn05324_c0: Dodecanoyl-[acyl-carrier protein]:malonyl-CoA C-acyltransferase(decarboxylating, oxoacyl- and enoyl-reducing) | H+ + NADH + (2E)-Dodecenoyl-[acp] -> NAD + Dodecanoyl-ACP | cytosol | 2.3.1.85, 2.3.1.86 | FNNN01000009_1_146 or FNNN01000015_1_56 or FNNN01000023_1_63 or FNNN01000042_1_7 | -
rxn05345_c0: dodecanoyl-[acyl-carrier-protein]:malonyl-[acyl-carrier-protein] C-acyltransferase (decarboxylating) | H+ + Dodecanoyl-ACP + Malonyl-acyl-carrierprotein- -> CO2 + 3-oxotetradecanoyl-acp + ACP | cytosol | 2.3.1.85, 2.3.1.86 | FNNN01000001_1_358 or FNNN01000006_1_136 or FNNN01000009_1_146 or FNNN01000016_1_11 or FNNN01000023_1_63 or FNNN01000042_1_7 | -
rxn05342_c0: (3R)-3-Hydroxytetradecanoyl-[acyl-carrier-protein]:NADP+ oxidoreductase | NADP + HMA <-> H+ + NADPH + 3-oxotetradecanoyl-acp | cytosol | 2.3.1.85, 2.3.1.86 | FNNN01000009_1_146 or FNNN01000023_1_63 or FNNN01000042_1_7 | -
rxn06556_c0: Dodecanoyl-[acyl-carrier-protein] hydrolase | H2O + Dodecanoyl-ACP -> H+ + ACP + ddca | cytosol | 3.1.2.21 | FNNN01000002_1_310 or FNNN01000003_1_92 or FNNN01000019_1_39 | -
rxn09452_c0: acyl-coenzyme A ligase | ATP + CoA + ddca -> H+ + AMP + PPi + Lauroyl-CoA | cytosol | 6.2.1.2, 6.2.1.3 | FNNN01000009_1_146 or FNNN01000023_1_63 or FNNN01000042_1_7 | -
rxn05329_c0: (3R)-3-Hydroxybutanoyl-[acyl-carrier-protein] hydro-lyase | (R)-3-Hydroxybutanoyl-[acyl-carrier protein] -> H2O + But-2-enoyl-[acyl-carrier protein] | cytosol | 4.2.1.59 | FNNN01000028_1_4 | -
rxn05322_c0: Butyryl-[acyl-carrier protein]:malonyl-CoA C-acyltransferase(decarboxylating, oxoacyl- and enoyl-reducing) | H+ + NADH + But-2-enoyl-[acyl-carrier protein] -> NAD + Butyryl-ACP | cytosol | 2.3.1.85, 2.3.1.86 | FNNN01000009_1_146 or FNNN01000015_1_56 or FNNN01000023_1_63 or FNNN01000042_1_7 | -
rxn05346_c0: butyryl-[acyl-carrier protein]:malonyl-[acyl-carrier-protein] C-acyltransferase (decarboxylating) | H+ + Butyryl-ACP + Malonyl-acyl-carrierprotein- -> CO2 + 3-Oxohexanoyl-[acp] + ACP | cytosol | 2.3.1.85, 2.3.1.86 | FNNN01000001_1_358 or FNNN01000006_1_136 or FNNN01000009_1_146 or FNNN01000016_1_11 or FNNN01000023_1_63 or FNNN01000042_1_7 | -
rxn05337_c0: (3R)-3-Hydroxyhexanoyl-[acyl-carrier-protein]:NADP+ oxidoreductase | NADP + D-3-Hydroxyhexanoyl-[acp] <-> H+ + NADPH + 3-Oxohexanoyl-[acp] | cytosol | 2.3.1.85, 2.3.1.86 | FNNN01000009_1_146 or FNNN01000023_1_63 or FNNN01000042_1_7 | -
rxn07981_c0: 3-hydroxyacyl-[acyl-carrier-protein] dehydratase (n-C4:0) | (R)-3-Hydroxyacyl-[acyl-carrier protein] <-> H2O + But-2-enoyl-[acyl-carrier protein] | cytosol | 4.2.1.59 | FNNN01000028_1_4 | -
rxn05330_c0: (3R)-3-Hydroxybutanoyl-[acyl-carrier-protein] hydro-lyase | D-3-Hydroxyhexanoyl-[acp] <-> H2O + (2E)-Hexenoyl-[acp] | cytosol | 2.3.1.85, 2.3.1.86 | FNNN01000009_1_146 or FNNN01000023_1_63 or FNNN01000028_1_4 or FNNN01000042_1_7 | -
rxn05326_c0: Hexanoyl-[acyl-carrier protein]:malonyl-CoA C-acyltransferase(decarboxylating, oxoacyl- and enoyl-reducing) | H+ + NADH + (2E)-Hexenoyl-[acp] -> NAD + Hexanoyl-ACP | cytosol | 2.3.1.85, 2.3.1.86 | FNNN01000009_1_146 or FNNN01000015_1_56 or FNNN01000023_1_63 or FNNN01000042_1_7 | -
rxn05350_c0: hexanoyl-[acyl-carrier protein]:malonyl-[acyl-carrier-protein] C-acyltransferase (decarboxylating) | H+ + Hexanoyl-ACP + Malonyl-acyl-carrierprotein- -> CO2 + 3-oxooctanoyl-acp + ACP | cytosol | 2.3.1.85, 2.3.1.86 | FNNN01000001_1_358 or FNNN01000006_1_136 or FNNN01000009_1_146 or FNNN01000016_1_11 or FNNN01000023_1_63 or FNNN01000042_1_7 | -
rxn05341_c0: (3R)-3-Hydroxyoctanoyl-[acyl-carrier-protein]:NADP+ oxidoreductase | NADP + (R)-3-Hydroxyoctanoyl-[acyl-carrier protein] <-> H+ + NADPH + 3-oxooctanoyl-acp | cytosol | 2.3.1.85, 2.3.1.86 | FNNN01000009_1_146 or FNNN01000023_1_63 or FNNN01000042_1_7 | -
rxn05332_c0: (3R)-3-Hydroxypalmitoyl-[acyl-carrier-protein] hydro-lyase | R-3-hydroxypalmitoyl-acyl-carrierprotein- <-> H2O + (2E)-Hexadecenoyl-[acp] | cytosol | 2.3.1.85, 2.3.1.86 | FNNN01000009_1_146 or FNNN01000023_1_63 or FNNN01000028_1_4 or FNNN01000042_1_7 | -
rxn05328_c0: Hexadecanoyl-[acyl-carrier protein]:malonyl-CoA C-acyltransferase(decarboxylating, oxoacyl- and enoyl-reducing) | H+ + NADH + (2E)-Hexadecenoyl-[acp] -> NAD + hexadecanoyl-acp | cytosol | 2.3.1.85, 2.3.1.86 | FNNN01000009_1_146 or FNNN01000015_1_56 or FNNN01000023_1_63 or FNNN01000042_1_7 | -
rxn08392_c0: trans hexadecenoyl-[acp] reductase | H+ + NADH + (2E)-Hexadecenoyl-[acp] -> NAD + Palmitoyl-ACP | cytosol | 1.3.1.9 | FNNN01000015_1_56 | -
rxn08001_c0: 3-oxoacyl-[acyl-carrier-protein] synthase (n-C18:0) | H+ + Malonyl-acyl-carrierprotein- + Palmitoyl-ACP -> CO2 + ACP + 3-Oxooctadecanoyl-[acyl-carrier protein] | cytosol | 2.3.1.179, 2.3.1.41 | FNNN01000016_1_11 | -
rxn07992_c0: 3-oxoacyl-[acyl-carrier-protein] reductase (n-C18:0) | H+ + NADPH + 3-Oxooctadecanoyl-[acyl-carrier protein] <-> NADP + R-3-Hydroxyoctadecanoyl-acyl-carrierprotein- | cytosol | 1.1.1.100 | - | -
rxn07979_c0: 3-hydroxyacyl-[acyl-carrier-protein] dehydratase (n-C18:0) | R-3-Hydroxyoctadecanoyl-acyl-carrierprotein- -> H2O + trans-octadec-2-enoyl-[acyl-carrier protein] | cytosol | 4.2.1.59 | FNNN01000028_1_4 | -
rxn05334_c0: (3R)-3-Hydroxybutanoyl-[acyl-carrier-protein] hydro-lyase | (R)-3-Hydroxyoctanoyl-[acyl-carrier protein] -> H2O + (2E)-Octenoyl-[acp] | cytosol | 2.3.1.85, 2.3.1.86 | FNNN01000009_1_146 or FNNN01000023_1_63 or FNNN01000028_1_4 or FNNN01000042_1_7 | -
rxn05325_c0: Octanoyl-[acyl-carrier protein]:malonyl-CoA C-acyltransferase(decarboxylating, oxoacyl- and enoyl-reducing) | H+ + NADH + (2E)-Octenoyl-[acp] -> NAD + Octanoyl-ACP | cytosol | 2.3.1.85, 2.3.1.86 | FNNN01000009_1_146 or FNNN01000015_1_56 or FNNN01000023_1_63 or FNNN01000042_1_7 | -
rxn05343_c0: Octanoyl-[acyl-carrier protein]:malonyl-[acyl-carrier-protein] C-acyltransferase (decarboxylating) | H+ + Octanoyl-ACP + Malonyl-acyl-carrierprotein- -> CO2 + 3-oxodecanoyl-acp + ACP | cytosol | 2.3.1.85, 2.3.1.86 | FNNN01000001_1_358 or FNNN01000006_1_136 or FNNN01000009_1_146 or FNNN01000016_1_11 or FNNN01000023_1_63 or FNNN01000042_1_7 | -
rxn05338_c0: (3R)-3-Hydroxydecanoyl-[acyl-carrier-protein]:NADP+ oxidoreductase | H+ + NADPH + 3-oxodecanoyl-acp -> NADP + (R)-3-Hydroxydecanoyl-[acyl-carrier protein] | cytosol | 2.3.1.85, 2.3.1.86 | FNNN01000009_1_146 or FNNN01000023_1_63 or FNNN01000042_1_7 | -
rxn05333_c0: (3R)-3-Hydroxybutanoyl-[acyl-carrier-protein] hydro-lyase | (R)-3-Hydroxydecanoyl-[acyl-carrier protein] <-> H2O + (2E)-Decenoyl-[acp] | cytosol | 2.3.1.85, 2.3.1.86 | FNNN01000009_1_146 or FNNN01000023_1_63 or FNNN01000028_1_4 or FNNN01000042_1_7 | -
rxn05327_c0: Decanoyl-[acyl-carrier protein]:malonyl-CoA C-acyltransferase(decarboxylating, oxoacyl- and enoyl-reducing) | H+ + NADH + (2E)-Decenoyl-[acp] -> NAD + Decanoyl-ACP | cytosol | 2.3.1.85, 2.3.1.86 | FNNN01000009_1_146 or FNNN01000015_1_56 or FNNN01000023_1_63 or FNNN01000042_1_7 | -
rxn05348_c0: Decanoyl-[acyl-carrier protein]:malonyl-[acyl-carrier-protein] C-acyltransferase (decarboxylating) | H+ + Decanoyl-ACP + Malonyl-acyl-carrierprotein- -> CO2 + 3-oxododecanoyl-acp + ACP | cytosol | 2.3.1.85, 2.3.1.86 | FNNN01000001_1_358 or FNNN01000006_1_136 or FNNN01000009_1_146 or FNNN01000016_1_11 or FNNN01000023_1_63 or FNNN01000042_1_7 | -
rxn05340_c0: (3R)-3-Hydroxydodecanoyl-[acyl-carrier-protein]:NADP+ oxidoreductase | NADP + D-3-Hydroxydodecanoyl-[acp] <-> H+ + NADPH + 3-oxododecanoyl-acp | cytosol | 2.3.1.85, 2.3.1.86 | FNNN01000009_1_146 or FNNN01000023_1_63 or FNNN01000042_1_7 | -
rxn08433_c0: fatty-acyl-ACP hydrolase | H2O + Decanoyl-ACP -> H+ + ACP + Decanoate | cytosol | 3.1.2.14 | - | -
rxn09453_c0: fatty-acid--CoA ligase (decanoate), peroxisomal | ATP + CoA + Decanoate -> H+ + AMP + PPi + Decanoyl-CoA | cytosol | 6.2.1.2, 6.2.1.3 | FNNN01000009_1_146 or FNNN01000023_1_63 or FNNN01000042_1_7 | -
rxn08438_c0: fatty-acyl-ACP hydrolase | H2O + Octanoyl-ACP -> H+ + ACP + octanoate | cytosol | 3.1.2.14 | - | -
rxn09444_c0: octanoyl-CoA ligase | ATP + CoA + octanoate -> H+ + AMP + PPi + Octanoyl-CoA | cytosol | 6.2.1.2, 6.2.1.3 | FNNN01000009_1_146 or FNNN01000023_1_63 or FNNN01000042_1_7 | -
rxn05335_c0: (3R)-3-Hydroxypalmitoyl-[acyl-carrier-protein] hydro-lyase | HMA <-> H2O + (2E)-Tetradecenoyl-[acp] | cytosol | 2.3.1.85, 2.3.1.86 | FNNN01000009_1_146 or FNNN01000023_1_63 or FNNN01000028_1_4 or FNNN01000042_1_7 | -
rxn05323_c0: Tetradecanoyl-[acyl-carrier protein]:malonyl-CoA C-acyltransferase(decarboxylating, oxoacyl- and enoyl-reducing) | H+ + NADH + (2E)-Tetradecenoyl-[acp] -> NAD + Myristoyl-ACP | cytosol | 2.3.1.85, 2.3.1.86 | FNNN01000009_1_146 or FNNN01000015_1_56 or FNNN01000023_1_63 or FNNN01000042_1_7 | -
rxn05344_c0: Tetradecanoyl-[acyl-carrier protein]:malonyl-[acyl-carrier-protein] C-acyltransferase (decarboxylating) | H+ + Myristoyl-ACP + Malonyl-acyl-carrierprotein- -> CO2 + 3-oxohexadecanoyl-acp + ACP | cytosol | 2.3.1.85, 2.3.1.86 | FNNN01000001_1_358 or FNNN01000006_1_136 or FNNN01000009_1_146 or FNNN01000016_1_11 or FNNN01000023_1_63 or FNNN01000042_1_7 | -
rxn05336_c0: (3R)-3-Hydroxypalmitoyl-[acyl-carrier-protein]:NADP+ oxidoreductase | NADP + R-3-hydroxypalmitoyl-acyl-carrierprotein- <-> H+ + NADPH + 3-oxohexadecanoyl-acp | cytosol | 2.3.1.85, 2.3.1.86 | FNNN01000009_1_146 or FNNN01000023_1_63 or FNNN01000042_1_7 | -
rxn08434_c0: fatty-acyl-ACP hydrolase | H2O + Myristoyl-ACP -> H+ + ACP + Myristic acid | cytosol | 3.1.2.14 | - | -
rxn05736_c0: acyl-coenzyme A ligase | ATP + CoA + Myristic acid -> H+ + AMP + PPi + Myristoyl-CoA | cytosol | 6.2.1.2, 6.2.1.3 | FNNN01000009_1_146 or FNNN01000023_1_63 or FNNN01000042_1_7 | -
rxn05339_c0: (3R)-3-Hydroxybutanoyl-[acyl-carrier protein]:NADP+ oxidoreductase | NADP + (R)-3-Hydroxybutanoyl-[acyl-carrier protein] <-> H+ + NADPH + Acetoacetyl-ACP | cytosol | 2.3.1.85, 2.3.1.86 | FNNN01000009_1_146 or FNNN01000023_1_63 or FNNN01000042_1_7 | -
rxn05347_c0: Acyl-[acyl-carrier-protein]:malonyl-[acyl-carrier-protein] C-acyltransferase (decarboxylating) | H+ + Malonyl-acyl-carrierprotein- + Acetyl-ACP -> CO2 + Acetoacetyl-ACP + ACP | cytosol | 2.3.1.85, 2.3.1.86 | FNNN01000001_1_358 or FNNN01000006_1_136 or FNNN01000009_1_146 or FNNN01000016_1_11 or FNNN01000023_1_63 or FNNN01000042_1_7 | -
rxn05360_c0: 4-methyl-3-oxo-hexanoyl-ACP:NADP+ oxidoreductase | H+ + NADPH + 4-methyl-3-oxo-hexanoyl-ACP <-> NADP + 4-methyl-3-hydroxy-hexanoyl-ACP | cytosol | 1.1.1.100 | - | -
rxn05364_c0: 6-methyl-3-oxo-octanoyl-ACP:NADP+ oxidoreductase | H+ + NADPH + 6-methyl-3-oxo-octanoyl-ACP <-> NADP + 6-methyl-3-hydroxy-octanoyl-ACP | cytosol | 1.1.1.100 | - | -
rxn05368_c0: 8-methyl-3-oxo-decanoyl-ACP:NADP+ oxidoreductase | H+ + NADPH + 8-methyl-3-oxo-decanoyl-ACP <-> NADP + 8-methyl-3-hydroxy-decanoyl-ACP | cytosol | 1.1.1.100 | - | -
rxn05372_c0: 10-methyl-3-oxo-dodecanoyl-ACP:NADP+ oxidoreductase | H+ + NADPH + 10-methyl-3-oxo-dodecanoyl-ACP <-> NADP + 10-methyl-3-hydroxy-dodecanoyl-ACP | cytosol | 1.1.1.100 | - | -
rxn05376_c0: 12-methyl-3-oxo-tetra-decanoyl-ACP:NADP+ oxidoreductase | H+ + NADPH + 12-methyl-3-oxo-tetra-decanoyl-ACP <-> NADP + 12-methyl-3-hydroxy-tetra-decanoyl-ACP | cytosol | 1.1.1.100 | - | -
rxn05380_c0: 14-methyl-3-oxo-hexa-decanoyl-ACP:NADP+ oxidoreductase | H+ + NADPH + 14-methyl-3-oxo-hexa-decanoyl-ACP <-> NADP + 14-methyl-3-hydroxy-hexa-decanoyl-ACP | cytosol | 1.1.1.100 | - | -
rxn05385_c0: 5-methyl-3-oxo-hexanoyl-ACP:NADP+ oxidoreductase | H+ + NADPH + 5-methyl-3-oxo-hexanoyl-ACP <-> NADP + 5-methyl-3-hydroxy-hexanoyl-ACP | cytosol | 1.1.1.100 | - | -
rxn05389_c0: 7-methyl-3-oxo-octanoyl-ACP:NADP+ oxidoreductase | H+ + NADPH + 7-methyl-3-oxo-octanoyl-ACP <-> NADP + 7-methyl-3-hydroxy-octanoyl-ACP | cytosol | 1.1.1.100 | - | -
rxn05393_c0: 9-methyl-3-oxo-decanoyl-ACP:NADP+ oxidoreductase | H+ + NADPH + 9-methyl-3-oxo-decanoyl-ACP <-> NADP + 9-methyl-3-hydroxy-decanoyl-ACP | cytosol | 1.1.1.100 | - | -
rxn05397_c0: 11-methyl-3-oxo-dodecanoyl-ACP:NADP+ oxidoreductase | H+ + NADPH + 11-methyl-3-oxo-dodecanoyl-ACP <-> NADP + 11-methyl-3-hydroxy-dodecanoyl-ACP | cytosol | 1.1.1.100 | - | -
rxn05401_c0: 13-methyl-3-oxo-tetra-decanoyl-ACP:NADP+ oxidoreductase | H+ + NADPH + 13-methyl-3-oxo-tetra-decanoyl-ACP <-> NADP + 13-methyl-3-hydroxy-tetra-decanoyl-ACP | cytosol | 1.1.1.100 | - | -
rxn05405_c0: 15-methyl-3-oxo-hexa-decanoyl-ACP:NADP+ oxidoreductase | H+ + NADPH + 15-methyl-3-oxo-hexa-decanoyl-ACP <-> NADP + 15-methyl-3-hydroxy-hexa-decanoyl-ACP | cytosol | 1.1.1.100 | - | -
rxn05410_c0: 4-methyl-3-oxo-pentanoyl-ACP:NADP+ oxidoreductase | H+ + NADPH + 4-methyl-3-oxo-pentanoyl-ACP <-> NADP + 4-methyl-3-hydroxy-pentanoyl-ACP | cytosol | 1.1.1.100 | - | -
rxn05414_c0: 6-methyl-3-oxo-heptanoyl-ACP:NADP+ oxidoreductase | H+ + NADPH + 6-methyl-3-oxo-heptanoyl-ACP <-> NADP + 6-methyl-3-hydroxy-heptanoyl-ACP | cytosol | 1.1.1.100 | - | -
rxn05418_c0: 8-methyl-3-oxo-nonanoyl-ACP:NADP+ oxidoreductase | H+ + NADPH + 8-methyl-3-oxo-nonanoyl-ACP <-> NADP + 8-methyl-3-hydroxy-nonanoyl-ACP | cytosol | 1.1.1.100 | - | -
rxn05422_c0: 10-methyl-3-oxo-undecanoyl-ACP:NADP+ oxidoreductase | H+ + NADPH + 10-methyl-3-oxo-undecanoyl-ACP <-> NADP + 10-methyl-3-hydroxy-undecanoyl-ACP | cytosol | 1.1.1.100 | - | -
rxn05426_c0: 12-methyl-3-oxo-tridecanoyl-ACP:NADP+ oxidoreductase | H+ + NADPH + 12-methyl-3-oxo-tridecanoyl-ACP <-> NADP + 12-methyl-3-hydroxy-tridecanoyl-ACP | cytosol | 1.1.1.100 | - | -
rxn05430_c0: 14-methyl-3-oxo-pentadecanoyl-ACP:NADP+ oxidoreductase | H+ + NADPH + 14-methyl-3-oxo-pentadecanoyl-ACP <-> NADP + 14-methyl-3-hydroxy-pentadecanoyl-ACP | cytosol | 1.1.1.100 | - | -
rxn05461_c0: 3-Hydroxyoctodecanoyl-ACP:NADP+ oxidoreductase | H+ + NADPH + 3-Oxooctodecanoyl-ACP <-> NADP + 3-Hydroxyoctodecanoyl-ACP | cytosol | 1.1.1.100 | - | -
rxn05994_c0: acyl-[acyl-carrier-protein]:NAD+ oxidoreductase | H+ + NADH + trans-2,3-Dehydroacyl-[acyl-carrier protein] -> NAD + Acyl-[acyl-carrier protein] | cytosol | 1.3.1.9 | FNNN01000015_1_56 | -
rxn06698_c0: (3R)-3-Hydroxypalmitoyl-[acyl-carrier protein] hydro-lyase | R-3-hydroxypalmitoyl-acyl-carrierprotein- <-> H2O + 2-Hexadecenoyl-[acyl-carrier protein] | cytosol | 4.2.1.59 | FNNN01000028_1_4 | -
rxn07579_c0: rxn07579 | H+ + NADH + (2E)-Octadecenoyl-[acp] -> NAD + Stearoyl-[acyl-carrier protein] | cytosol | 1.3.1.9 | FNNN01000015_1_56 | -
rxn34724_c0: RXN-9548 | H2O + Stearoyl-[acyl-carrier protein] -> H+ + ACP + ocdca | cytosol | 3.1.2.14 | - | -
rxn09449_c0: acyl-coenzyme A ligase | ATP + CoA + ocdca -> H+ + AMP + PPi + strcoa | cytosol | 6.2.1.2, 6.2.1.3 | FNNN01000009_1_146 or FNNN01000023_1_63 or FNNN01000042_1_7 | -
rxn07997_c0: 3-oxoacyl-[acyl-carrier-protein] synthase (n-C12:1) | H+ + Malonyl-acyl-carrierprotein- + cis-dec-3-enoyl-[acyl-carrier protein] -> CO2 + ACP + 3-oxo-cis-dodec-5-enoyl-[acyl-carrier protein] | cytosol | 2.3.1.179, 2.3.1.41 | FNNN01000016_1_11 | -
rxn07987_c0: 3-oxoacyl-[acyl-carrier-protein] reductase (n-C12:1) | H+ + NADPH + 3-oxo-cis-dodec-5-enoyl-[acyl-carrier protein] <-> NADP + (R)-3-hydroxy-cis-dodec-5-enoyl-[acyl-carrier protein] | cytosol | 1.1.1.100 | - | -
rxn07976_c0: 3-hydroxyacyl-[acyl-carrier-protein] dehydratase (n-C12:1) | (R)-3-hydroxy-cis-dodec-5-enoyl-[acyl-carrier protein] -> H2O + trans-3-cis-5-dodecenoyl-[acyl-carrier protein] | cytosol | 4.2.1.59 | FNNN01000028_1_4 | -
rxn08386_c0: enoyl-[acyl-carrier-protein] reductase (NADH) (n-C12:1) | H+ + NADH + trans-3-cis-5-dodecenoyl-[acyl-carrier protein] <-> NAD + cis-dodec-5-enoyl-[acyl-carrier protein] | cytosol | 1.3.1.9 | FNNN01000015_1_56 | -
rxn07998_c0: 3-oxoacyl-[acyl-carrier-protein] synthase (n-C14:1) | H+ + Malonyl-acyl-carrierprotein- + cis-dodec-5-enoyl-[acyl-carrier protein] -> CO2 + ACP + 3-oxo-cis-myristol-7-eoyl-[acyl-carrier protein] | cytosol | 2.3.1.179, 2.3.1.41 | FNNN01000016_1_11 | -
rxn07989_c0: 3-oxoacyl-[acyl-carrier-protein] reductase (n-C14:1) | H+ + NADPH + 3-oxo-cis-myristol-7-eoyl-[acyl-carrier protein] <-> NADP + (R)-3-hydroxy-cis-myristol-7-eoyl-[acyl-carrier protein] | cytosol | 1.1.1.100 | - | -
rxn07977_c0: 3-hydroxyacyl-[acyl-carrier-protein] dehydratase (n-C14:1) | (R)-3-hydroxy-cis-myristol-7-eoyl-[acyl-carrier protein] -> H2O + trans-3-cis-7-myristoleoyl-[acyl-carrier protein] | cytosol | 4.2.1.59 | FNNN01000028_1_4 | -
rxn08390_c0: enoyl-[acyl-carrier-protein] reductase (NADH) (n-C14:1) | H+ + NADH + trans-3-cis-7-myristoleoyl-[acyl-carrier protein] <-> NAD + Tetradecenoyl-ACP | cytosol | 1.3.1.9 | FNNN01000015_1_56 | -
rxn08000_c0: 3-oxoacyl-[acyl-carrier-protein] synthase (n-C16:1) | H+ + Malonyl-acyl-carrierprotein- + Tetradecenoyl-ACP -> CO2 + ACP + 3-oxo-cis-palm-9-eoyl-[acyl-carrier protein] | cytosol | 2.3.1.179, 2.3.1.41 | FNNN01000016_1_11 | -
rxn07991_c0: 3-oxoacyl-[acyl-carrier-protein] reductase (n-C16:1) | H+ + NADPH + 3-oxo-cis-palm-9-eoyl-[acyl-carrier protein] <-> NADP + (R)-3-hydroxy-cis-palm-9-eoyl-[acyl-carrier protein] | cytosol | 1.1.1.100 | - | -
rxn07978_c0: 3-hydroxyacyl-[acyl-carrier-protein] dehydratase (n-C16:1) | (R)-3-hydroxy-cis-palm-9-eoyl-[acyl-carrier protein] -> H2O + trans-3-cis-9-palmitoleoyl-[acyl-carrier protein] | cytosol | 4.2.1.59 | FNNN01000028_1_4 | -
rxn08394_c0: enoyl-[acyl-carrier-protein] reductase (NADH) (n-C16:1) | H+ + NADH + trans-3-cis-9-palmitoleoyl-[acyl-carrier protein] <-> NAD + Hexadecenoyl-ACP | cytosol | 1.3.1.9 | FNNN01000015_1_56 | -
rxn08002_c0: 3-oxoacyl-[acyl-carrier-protein] synthase (n-C18:1) | H+ + Malonyl-acyl-carrierprotein- + Hexadecenoyl-ACP -> CO2 + ACP + 3-oxo-cis-vacc-11-enoyl-[acyl-carrier protein] | cytosol | 2.3.1.179, 2.3.1.41 | FNNN01000016_1_11 | -
rxn07993_c0: 3-oxoacyl-[acyl-carrier-protein] reductase (n-C18:1) | H+ + NADPH + 3-oxo-cis-vacc-11-enoyl-[acyl-carrier protein] <-> NADP + (R)-3-hydroxy-cis-vacc-11-enoyl-[acyl-carrier protein] | cytosol | 1.1.1.100 | - | -
rxn07980_c0: 3-hydroxyacyl-[acyl-carrier-protein] dehydratase (n-C18:1) | (R)-3-hydroxy-cis-vacc-11-enoyl-[acyl-carrier protein] -> H2O + trans-3-cis-11-vacceoyl-[acyl-carrier protein] | cytosol | 4.2.1.59 | FNNN01000028_1_4 | -
rxn08398_c0: enoyl-[acyl-carrier-protein] reductase (NADH) (n-C18:1) | H+ + NADH + trans-3-cis-11-vacceoyl-[acyl-carrier protein] <-> NAD + Octadecenoyl-ACP | cytosol | 1.3.1.9 | FNNN01000015_1_56 | -
rxn08448_c0: fatty-acid-CoA ligase (decanoate transport via vectoral Co-A coupling) | ATP [cytosol] + CoA [cytosol] + H+ [extracellular space] + Decanoate [extracellular space] -> 2 H+ [cytosol] + AMP [cytosol] + PPi [cytosol] + Decanoyl-CoA [cytosol] | several | 6.2.1.2, 6.2.1.3 | FNNN01000009_1_146 or FNNN01000023_1_63 or FNNN01000042_1_7 | -
rxn08449_c0: fatty-acid-CoA ligase (dodecanoate transport via vectoral Co-A coupling) | ATP [cytosol] + CoA [cytosol] + H+ [extracellular space] + ddca [extracellular space] -> 2 H+ [cytosol] + AMP [cytosol] + PPi [cytosol] + Lauroyl-CoA [cytosol] | several | 6.2.1.2, 6.2.1.3 | FNNN01000009_1_146 or FNNN01000023_1_63 or FNNN01000042_1_7 | -
rxn08450_c0: fatty-acid-CoA ligase (tetradecanoate transport via vectoral Co-A coupling) | ATP [cytosol] + CoA [cytosol] + H+ [extracellular space] + Myristic acid [extracellular space] -> 2 H+ [cytosol] + AMP [cytosol] + PPi [cytosol] + Myristoyl-CoA [cytosol] | several | 6.2.1.2, 6.2.1.3 | FNNN01000009_1_146 or FNNN01000023_1_63 or FNNN01000042_1_7 | -
rxn08451_c0: fatty-acid-CoA ligase (tetradecenoate transport via vectoral Co-A coupling) | ATP [cytosol] + CoA [cytosol] + H+ [extracellular space] + tetradecenoate [extracellular space] -> H+ [cytosol] + AMP [cytosol] + PPi [cytosol] + Tetradecenoyl-CoA [cytosol] | several | 6.2.1.2, 6.2.1.3 | FNNN01000009_1_146 or FNNN01000023_1_63 or FNNN01000042_1_7 | -
rxn08452_c0: fatty-acid-CoA ligase (hexadecanoate transport via vectoral Co-A coupling) | ATP [cytosol] + CoA [cytosol] + H+ [extracellular space] + Palmitate [extracellular space] -> 2 H+ [cytosol] + AMP [cytosol] + PPi [cytosol] + Palmitoyl-CoA [cytosol] | several | 6.2.1.2, 6.2.1.3 | FNNN01000009_1_146 or FNNN01000023_1_63 or FNNN01000042_1_7 | -
rxn08453_c0: fatty-acid-CoA ligase (hexadecenoate transport via vectoral Co-A coupling) | ATP [cytosol] + CoA [cytosol] + H+ [extracellular space] + hexadecenoate [extracellular space] -> H+ [cytosol] + AMP [cytosol] + PPi [cytosol] + Hexadecenoyl-CoA [cytosol] | several | 6.2.1.2, 6.2.1.3 | FNNN01000009_1_146 or FNNN01000023_1_63 or FNNN01000042_1_7 | -
rxn08454_c0: fatty-acid-CoA ligase (octadecanoate transport via vectoral Co-A coupling) | ATP [cytosol] + CoA [cytosol] + H+ [extracellular space] + ocdca [extracellular space] -> 2 H+ [cytosol] + AMP [cytosol] + PPi [cytosol] + strcoa [cytosol] | several | 6.2.1.2, 6.2.1.3 | FNNN01000009_1_146 or FNNN01000023_1_63 or FNNN01000042_1_7 | -
rxn08455_c0: fatty-acid-CoA ligase (octadecenoate transport via vectoral Co-A coupling) | ATP [cytosol] + CoA [cytosol] + H+ [extracellular space] + octadecenoate [extracellular space] -> H+ [cytosol] + AMP [cytosol] + PPi [cytosol] + Octadecenoyl-CoA [cytosol] | several | 6.2.1.2, 6.2.1.3 | FNNN01000009_1_146 or FNNN01000023_1_63 or FNNN01000042_1_7 | -
rxn08456_c0: fatty-acid-CoA ligase (hexanoate transport via vectoral Co-A coupling) | ATP [cytosol] + CoA [cytosol] + H+ [extracellular space] + Hexanoate [extracellular space] -> 2 H+ [cytosol] + AMP [cytosol] + PPi [cytosol] + Hexanoyl-CoA [cytosol] | several | 6.2.1.2, 6.2.1.3 | FNNN01000009_1_146 or FNNN01000023_1_63 or FNNN01000042_1_7 | -
rxn08457_c0: fatty-acid-CoA ligase (octanoate transport via vectoral Co-A coupling) | ATP [cytosol] + CoA [cytosol] + H+ [extracellular space] + octanoate [extracellular space] -> 2 H+ [cytosol] + AMP [cytosol] + PPi [cytosol] + Octanoyl-CoA [cytosol] | several | 6.2.1.2, 6.2.1.3 | FNNN01000009_1_146 or FNNN01000023_1_63 or FNNN01000042_1_7 | -
rxn09447_c0: fatty-acid--CoA ligase (octadecynoate) | ATP + CoA + octadecynoate -> AMP + PPi + Octadecynoyl-CoA | cytosol | 6.2.1.2, 6.2.1.3 | FNNN01000009_1_146 or FNNN01000023_1_63 or FNNN01000042_1_7 | -
rxn09456_c0: fatty-acyl-ACP hydrolase | H2O + Octadecanoyl-ACP -> H+ + ACP + ocdca | cytosol | 3.1.2.14 | - | -
rxn10019_c0: fatty-acid--CoA ligase (Iso-C16:1) | ATP + CoA + Fatty acid (Iso-C16:1) <-> H+ + AMP + PPi + Iso-C16:1 CoA | cytosol | 6.2.1.2, 6.2.1.3 | FNNN01000009_1_146 or FNNN01000023_1_63 or FNNN01000042_1_7 | -
rxn10020_c0: fatty-acid--CoA ligase (anteiso-C17:1) | ATP + CoA + Fatty acid (Anteiso-C17:1) <-> H+ + AMP + PPi + Anteiso-C17:1 CoA | cytosol | 6.2.1.2, 6.2.1.3 | FNNN01000009_1_146 or FNNN01000023_1_63 or FNNN01000042_1_7 | -
rxn10021_c0: fatty-acid--CoA ligase (Iso-C17:1) | ATP + CoA + Fatty acid (Iso-C17:1) <-> H+ + AMP + PPi + Iso-C17:1 CoA | cytosol | 6.2.1.2, 6.2.1.3 | FNNN01000009_1_146 or FNNN01000023_1_63 or FNNN01000042_1_7 | -
rxn10404_c0: fatty-acid--CoA ligase (Iso-C14:0) | ATP + CoA + fa1 -> AMP + PPi + Iso-C14:0 CoA | cytosol | 6.2.1.2, 6.2.1.3 | FNNN01000009_1_146 or FNNN01000023_1_63 or FNNN01000042_1_7 | -
rxn10405_c0: fatty-acid--CoA ligase (anteiso-C15:0) | ATP + CoA + fa4 -> AMP + PPi + Anteiso-C15:0 CoA | cytosol | 6.2.1.2, 6.2.1.3 | FNNN01000009_1_146 or FNNN01000023_1_63 or FNNN01000042_1_7 | -
rxn10406_c0: fatty-acid--CoA ligase (Iso-C15:0) | ATP + CoA + fa3 -> AMP + PPi + Iso-C15:0 CoA | cytosol | 6.2.1.2, 6.2.1.3 | FNNN01000009_1_146 or FNNN01000023_1_63 or FNNN01000042_1_7 | -
rxn10407_c0: fatty-acid--CoA ligase (Iso-C16:0) | ATP + CoA + fa6 -> AMP + PPi + Iso-C16:0 CoA | cytosol | 6.2.1.2, 6.2.1.3 | FNNN01000009_1_146 or FNNN01000023_1_63 or FNNN01000042_1_7 | -
rxn10409_c0: fatty-acid--CoA ligase (Iso-C17:0) | ATP + CoA + fa11 -> AMP + PPi + Iso-C17:0 CoA | cytosol | 6.2.1.2, 6.2.1.3 | FNNN01000009_1_146 or FNNN01000023_1_63 or FNNN01000042_1_7 | -
rxn12282_c0: acyl coa transferase (c18:1(c9)) | ATP + CoA + Oleate -> H+ + AMP + PPi + cis-octadec-9-enoyl-coa | cytosol | 6.2.1.2, 6.2.1.3 | FNNN01000009_1_146 or FNNN01000023_1_63 or FNNN01000042_1_7 | -
rxn13667_c0: b-ketoacyl synthetase (Iso-C14:0) | 12 H+ + 8 NADPH + 4 Malonyl-acyl-carrierprotein- + Iso-C6:0 ACP -> 4 CO2 + 4 H2O + 8 NADP + 4 ACP + Iso-C14:0 ACP | cytosol | 2.3.1.179, 2.3.1.41 | FNNN01000016_1_11 | -
rxn13668_c0: b-ketoacyl synthetase (Iso-C15:0) | 12 H+ + 8 NADPH + 4 Malonyl-acyl-carrierprotein- + Iso-C7:0 ACP -> 4 CO2 + 4 H2O + 8 NADP + 4 ACP + iso-C15:0 ACP | cytosol | 2.3.1.179, 2.3.1.41 | FNNN01000016_1_11 | -
rxn13669_c0: b-ketoacyl synthetase (C15:0) | 15 H+ + 10 NADPH + 5 Malonyl-acyl-carrierprotein- + Fatty Acid (n-C5:0 ACP) -> 5 CO2 + 5 H2O + 10 NADP + 5 ACP + pentadecanoyl-ACP (n-C15:0ACP) | cytosol | 2.3.1.179, 2.3.1.41 | FNNN01000016_1_11 | -
rxn13671_c0: b-ketoacyl synthetase (Iso-C16:0) | 15 H+ + 10 NADPH + 5 Malonyl-acyl-carrierprotein- + Iso-C6:0 ACP -> 5 CO2 + 5 H2O + 10 NADP + 5 ACP + Iso-C16:0 ACP | cytosol | 2.3.1.179, 2.3.1.41 | FNNN01000016_1_11 | -
rxn13673_c0: b-ketoacyl synthetase (C17:0) | 18 H+ + 12 NADPH + 6 Malonyl-acyl-carrierprotein- + Fatty Acid (n-C5:0 ACP) -> 6 CO2 + 6 H2O + 12 NADP + 6 ACP + heptadecanoyl-ACP (n-C17:0ACP) | cytosol | 2.3.1.179, 2.3.1.41 | FNNN01000016_1_11 | -